1710.44 (emmamglass/ProbioticsAndWomensHealth): phytyl diphosphate biosynthesis
Organism: Cellulosimicrobium cellulans
3 reactions and 1 gene.
The model file names no subsystems; reactions are grouped by the subsystem or pathway that their identifiers have in BiGG, VMH, KEGG or MetaCyc, so a group may be only a fragment of its pathway.
Identifiers like rbn:RBXJA2T_09597 are KEGG genes, often of other species, which seem to stand in for this genome's matching genes.

1. RXN-7658, EC 1.3.1.-
   NADPH + H+ + Geranylgeranyl diphosphate <-> Dihydrogeranylgeranyl diphosphate + NADP  (cytosol)
   Genes: rbn:RBXJA2T_09597

2. RXN-7659, EC 1.3.1.-
   NADPH + H+ + Dihydrogeranylgeranyl diphosphate <-> NADP + Tetrahydrogeranylgeranyl diphosphate  (cytosol)
   Genes: rbn:RBXJA2T_09597

3. RXN-7660, EC 1.3.1.-
   Tetrahydrogeranylgeranyl diphosphate + NADPH + H+ <-> NADP + Phytyl diphosphate  (cytosol)
   Genes: rbn:RBXJA2T_09597